gapfilled_cpd00017_c0 (C-CoMP-STC/GEM-mit1002): Nicotinate and nicotinamide metabolism
Organism: an organism or community that the file does not name
12 reactions and 15 genes.
The model file names no subsystems; reactions are grouped by the subsystem or pathway that their identifiers have in BiGG, VMH, KEGG or MetaCyc, so a group may be only a fragment of its pathway.

reaction | equation | compartment | EC | gene rule | PMID
NAD+ phosphohydrolase | H2O + NAD -> AMP + 2 H+ + Nicotinamide ribonucleotide | cytosol | 3.6.1.22, 3.6.1.9 | 3676 | -
Nicotinamide ribonucleotide phosphohydrolase | H2O + Nicotinamide ribonucleotide -> Phosphate + N-Ribosylnicotinamide | cytosol | 3.1.3.5 | 684 | -
Nicotinamide-D-ribonucleotide amidohydrolase | H2O + Nicotinamide ribonucleotide <-> NH3 + Nicotinate ribonucleotide | cytosol | 3.5.1.42 | 930 | -
Nicotinate D-ribonucleotide phosphohydrolase | H2O + Nicotinate ribonucleotide -> Phosphate + Nicotinate D-ribonucleoside | cytosol | 3.1.3.5 | 849 or 498 or 684 | -
ATP:nicotinamide-nucleotide adenylyltransferase | ATP + Nicotinate ribonucleotide <-> PPi + Deamido-NAD | cytosol | 2.7.7.1, 2.7.7.18 | 1777 | -
deamido-NAD+:ammonia ligase (AMP-forming) | ATP + NH3 + Deamido-NAD -> NAD + PPi + AMP + 2 H+ | cytosol | 6.3.1.5, 6.3.5.1 | 2637 | -
ATP:nicotinamide-nucleotide adenylyltransferase | ATP + Nicotinamide ribonucleotide -> NAD + PPi | cytosol | 2.7.7.1, 2.7.7.18 | 1777 | -
NADPH:NAD+ oxidoreductase (B-specific) | NAD + NADPH <-> NADH + NADP | cytosol | 1.6.1.1, 1.6.1.2, 1.6.1.3 | 3260 or 3786 or 3788 or 3787 | -
ATP:NAD+ 2'-phosphotransferase | ATP + NAD -> NADP + ADP + H+ | cytosol | 2.7.1.23 | 1392 | -
L-aspartate:oxygen oxidoreductase | O2 + L-Aspartate -> H2O2 + H+ + Iminoaspartate | cytosol | 1.4.3.16 | 2630 | -
glycerone phosphate:iminosuccinate alkyltransferase (cyclizing) | Glycerone-phosphate + Iminoaspartate -> 2 H2O + Phosphate + Quinolinate | cytosol | 2.5.1.72 | 1301 | -
Nicotinate-nucleotide:pyrophosphate phosphoribosyltransferase (carboxylating) | H+ + PRPP + Quinolinate -> CO2 + PPi + Nicotinate ribonucleotide | cytosol | 2.4.2.19 | 2905 | -

Genes: 1301, 849, 498, 684, 930, 2905, 1777, 3676, 3260, 3786, 3788, 3787, 1392, 2630, 2637